# Vancomycin resistance - Sphingomonas sp. LK11
KEGG pathway splk01502
Organism: Sphingomonas sp. LK11 (Prokaryotes > Bacteria > Alphaproteobacteria > Sphingomonas)
Projected from a reference pathway through KEGG orthologs, so not all of it need apply to this organism.
Class: Human Diseases > Drug resistance: antimicrobial

[Genes]
- AV944_14420: D-alanine--D-alanine ligase [K01921; EC 6.3.2.4]
- AV944_16595: alanine racemase [K01775; EC 5.1.1.1]
- AV944_14455: UDP-N-acetylmuramoylalanyl-D-glutamyl-2,6-diaminopimelate--D-alanyl-D-alanine ligase [K01929; EC 6.3.2.10]
- mraY (AV944_14450): phospho-N-acetylmuramoyl-pentapeptide-transferase [K01000; EC 2.7.8.13]
- AV944_14435: UDP-N-acetylglucosamine--N-acetylmuramyl-(pentapeptide) pyrophosphoryl-undecaprenol N-acetylglucosamine transferase [K02563; EC 2.4.1.227]
- AV944_14705: D-alanyl-D-alanine carboxypeptidase [K07260; EC 3.4.17.14]
